AGORA2 Escherichia coli DEC15D: Unassigned
Organism: Escherichia coli DEC15D
5 reactions and 9 genes.

1. Propanoate:CoA ligase (AMP-forming) irreversible (r0318i)
   ATP + proton + Propionate -> Propinol adenylate + Diphosphate  (cytosol)
   Genes: BE35_RS02655 or WP_000078239.1

2. Propinol Adenylate:Coa Ligase (AMP-Forming) Ec:6.2.1.17 Ec:6.2.1.1 (r0220)
   Propinol adenylate + Coenzyme A <-> AMP + proton + Propanoyl-CoA  (cytosol)
   Genes: WP_000078239.1 or BE35_RS02655

3. ATP:(R)-Glycerate 3-Phosphotransferase Ec:2.7.1.31 (r0339)
   ATP + D-glycerate -> 3-Phospho-D-glycerate + ADP + proton  (cytosol)
   Genes: (BE35_RS22195 or WP_000706355.1 or WP_001299416.1) or (BE35_RS15695 or WP_000789751.1 or BE35_RS11580)

4. Isocitrate:NADP+ Oxidoreductase (Decarboxylating) Ec:1.1.1.42 (r0422)
   Isocitrate + Nicotinamide adenine dinucleotide phosphate <-> oxalatosuccinate(3-) + proton + Nicotinamide adenine dinucleotide phosphate - reduced  (cytosol)
   Genes: BE35_RS18565

5. Oxalosuccinate:NADP+ Oxidoreductase (Decarboxylating) Ec:1.1.1.42 (r0082)
   oxalatosuccinate(3-) + proton -> 2-Oxoglutarate + Carbon dioxide  (cytosol)
   Genes: BE35_RS18565